A KEGG organism pathway
Organism: Pseudomonas atacamensis (Prokaryotes > Bacteria > other Gammaproteobacteria > Pseudomonas)
The steps and any description are KEGG's general ones. This genome's genes are matched to them by orthology.
Only part of this genome's gene assignments is listed here. (part 2 of 2)

[Further reactions]
  Pyruvate <=> Acetyl-CoA. Pyruvate + CoA + NAD+ <=> Acetyl-CoA + CO2 + NADH + H+ (R00209, EC 1.2.1.104). Catalysed by pyruvate dehydrogenase E1 component: aceE (JWU58_25090); dihydrolipoyl dehydrogenase: lpdA (JWU58_00785), lpdA (JWU58_11090), lpdA (JWU58_19590); pyruvate dehydrogenase E2 component (dihydrolipoyllysine-residue acetyltransferase): aceF (JWU58_25095).
  Succinate semialdehyde <=> Succinate. Succinate semialdehyde + NAD+ + H2O <=> Succinate + NADH + H+ (R00713, EC 1.2.1.16, 1.2.1.24). Catalysed by succinate-semialdehyde dehydrogenase / glutarate-semialdehyde dehydrogenase: gabD; succinate-semialdehyde dehydrogenase: JWU58_11875.
  Succinate semialdehyde <=> Succinate. Succinate semialdehyde + NADP+ + H2O <=> Succinate + NADPH + H+ (R00714, EC 1.2.1.16, 1.2.1.79). Catalysed by succinate-semialdehyde dehydrogenase / glutarate-semialdehyde dehydrogenase: gabD; succinate-semialdehyde dehydrogenase: JWU58_11875.
  L-Glutamate <=> L-Glutamine. 2 L-Glutamate + NADP+ <=> L-Glutamine + 2-Oxoglutarate + NADPH + H+ (R00114, EC 1.4.1.13). Catalysed by glutamate synthase (NADPH) large chain: gltB.
  2-Oxoglutarate <=> Succinyl-CoA. 2-Oxoglutarate + CoA + NAD+ <=> Succinyl-CoA + CO2 + NADH + H+ (R08549, EC 1.2.1.105). Catalysed by dihydrolipoyl dehydrogenase: lpdA; 2-oxoglutarate dehydrogenase E2 component (dihydrolipoamide succinyltransferase): odhB (JWU58_19595).
  4-Aminobutanoate <=> Succinate semialdehyde. 4-Aminobutanoate + 2-Oxoglutarate <=> Succinate semialdehyde + L-Glutamate (R01648, EC 2.6.1.19). Catalysed by 5-aminovalerate/4-aminobutyrate aminotransferase: gabT.
  (S)-4-Amino-5-oxopentanoate <=> 5-Aminolevulinate. 5-Aminolevulinate <=> (S)-4-Amino-5-oxopentanoate (R02272, EC 5.4.3.8). Catalysed by glutamate-1-semialdehyde 2,1-aminomutase: hemL (JWU58_04345).
  5-Aminolevulinate <=> Porphobilinogen. 2 5-Aminolevulinate <=> Porphobilinogen + 2 H2O (R00036, EC 4.2.1.24). Catalysed by porphobilinogen synthase: hemB (JWU58_01815), hemB (JWU58_09980).
  Porphobilinogen <=> Hydroxymethylbilane. 4 Porphobilinogen + H2O <=> Hydroxymethylbilane + 4 Ammonia (R00084, EC 2.5.1.61). Catalysed by hydroxymethylbilane synthase: hemC (JWU58_01715).
  Uroporphyrinogen III <=> Precorrin 2. 2 S-Adenosyl-L-methionine + Uroporphyrinogen III <=> 2 S-Adenosyl-L-homocysteine + Precorrin 2 (R03194, EC 2.1.1.107). Catalysed by uroporphyrin-III C-methyltransferase / precorrin-2 dehydrogenase / sirohydrochlorin ferrochelatase: cobA (JWU58_10740); uroporphyrin-III C-methyltransferase: cobA (JWU58_18450); uroporphyrin-III C-methyltransferase: JWU58_01720.
  Precorrin 2 <=> Sirohydrochlorin. Precorrin 2 + NAD+ <=> Sirohydrochlorin + NADH + H+ (R03947, EC 1.3.1.76). Catalysed by uroporphyrin-III C-methyltransferase / precorrin-2 dehydrogenase / sirohydrochlorin ferrochelatase: cobA.
  Isocitrate <=> Glyoxylate. Isocitrate <=> Succinate + Glyoxylate (R00479, EC 4.1.3.1). Catalysed by isocitrate/methylisocitrate lyase: aceA.
  3-Phospho-D-glycerate <=> 3-Phosphonooxypyruvate. 3-Phospho-D-glycerate + NAD+ <=> 3-Phosphonooxypyruvate + NADH + H+ (R01513, EC 1.1.1.95). Catalysed by D-3-phosphoglycerate dehydrogenase / 2-oxoglutarate reductase: serA (JWU58_02145).
  L-Serine <=> O-Acetyl-L-serine. L-Serine + Acetyl-CoA <=> O-Acetyl-L-serine + CoA (R00586, EC 2.3.1.30). Catalysed by serine O-acetyltransferase: JWU58_26150.
  6-Phospho-D-gluconate <=> 6-Phospho-2-dehydro-D-gluconate. 6-Phospho-D-gluconate + NAD+ <=> 6-Phospho-2-dehydro-D-gluconate + NADH + H+ (R02032, EC 1.1.1.43). Catalysed by phosphogluconate 2-dehydrogenase: JWU58_12640.
  6-Phospho-D-gluconate <=> 6-Phospho-2-dehydro-D-gluconate. 6-Phospho-D-gluconate + NADP+ <=> 6-Phospho-2-dehydro-D-gluconate + NADPH + H+ (R02034, EC 1.1.1.43). Catalysed by phosphogluconate 2-dehydrogenase: JWU58_12640.
  alpha-D-Glucose 6-phosphate <=> beta-D-Fructose 6-phosphate (R02740, EC 5.3.1.9). Catalysed by glucose-6-phosphate isomerase: pgi.
  4-Maleylacetoacetate <=> 4-Fumarylacetoacetate (R03181, EC 5.2.1.2). Catalysed by maleylacetoacetate isomerase: maiA (JWU58_22960).
  4-Hydroxybenzoate <=> Phenol. 4-Hydroxybenzoate <=> Phenol + CO2 (R01238, EC 4.1.1.61). Catalysed by flavin prenyltransferase: ubiX (JWU58_04135).
  3,4-Dihydroxybenzoate <=> 3-Carboxy-cis,cis-muconate. 3,4-Dihydroxybenzoate + Oxygen <=> 3-Carboxy-cis,cis-muconate (R01631, EC 1.13.11.3). Catalysed by protocatechuate 3,4-dioxygenase, alpha subunit: pcaG (JWU58_21195); protocatechuate 3,4-dioxygenase, beta subunit: pcaH (JWU58_21200).
  Formate <=> CO2. Formate + NAD+ <=> H+ + CO2 + NADH (R00519, EC 1.17.1.9). Catalysed by formate dehydrogenase major subunit: fdnG (JWU58_13085); formate dehydrogenase iron-sulfur subunit: fdxH (JWU58_13090).
  4-Hydroxybenzoate <=> 3,4-Dihydroxybenzoate. 4-Hydroxybenzoate + Oxygen + NADPH + H+ <=> 3,4-Dihydroxybenzoate + NADP+ + H2O (R01298, EC 1.14.13.2). Catalysed by p-hydroxybenzoate 3-monooxygenase: pobA (JWU58_06595).
  4-Hydroxybenzoate <=> 4-Hydroxybenzoyl-CoA. 4-Hydroxybenzoyl-CoA + H2O <=> 4-Hydroxybenzoate + CoA (R01301, EC 3.1.2.23). Catalysed by 4-hydroxybenzoyl-CoA thioesterase: ybgC (JWU58_06945).
  Formaldehyde <=> Formate. Formaldehyde + NAD+ + H2O <=> Formate + NADH + H+ (R00604, EC 1.2.1.46). Catalysed by glutathione-independent formaldehyde dehydrogenase: fdhA (JWU58_03005).
  S-(Hydroxymethyl)glutathione <=> S-Formylglutathione. S-(Hydroxymethyl)glutathione + NAD+ <=> S-Formylglutathione + NADH + H+ (R06983, EC 1.1.1.284). Catalysed by S-(hydroxymethyl)glutathione dehydrogenase / alcohol dehydrogenase: JWU58_21945.
  S-Formylglutathione <=> Formate. S-Formylglutathione + H2O <=> Formate + Glutathione (R00527, EC 3.1.2.12). Catalysed by S-formylglutathione hydrolase: fghA (JWU58_21940).
  D-Gluconic acid <=> 2-Keto-D-gluconic acid. D-Gluconic acid + NADP+ <=> 2-Keto-D-gluconic acid + NADPH + H+ (R01739, EC 1.1.1.215). Catalysed by glyoxylate/hydroxypyruvate/2-ketogluconate reductase: JWU58_22855.
  2-Keto-D-gluconic acid <=> 6-Phospho-2-dehydro-D-gluconate. ATP + 2-Keto-D-gluconic acid <=> ADP + 6-Phospho-2-dehydro-D-gluconate (R02658, EC 2.7.1.13). Catalysed by dehydrogluconokinase: JWU58_12650.
  3-Hydroxypimeloyl-CoA <=> 3-Oxopimeloyl-CoA. 3-Hydroxypimeloyl-CoA + NAD+ <=> 3-Oxopimeloyl-CoA + NADH + H+ (R05305, EC 1.1.1.35). Catalysed by 3-hydroxyacyl-CoA dehydrogenase / enoyl-CoA hydratase / 3-hydroxybutyryl-CoA epimerase: JWU58_18700; 3-hydroxyacyl-CoA dehydrogenase / enoyl-CoA hydratase / 3-hydroxybutyryl-CoA epimerase / enoyl-CoA isomerase: fadB.
  3-Oxopimeloyl-CoA <=> Glutaryl-CoA. 3-Oxopimeloyl-CoA + CoA <=> Glutaryl-CoA + Acetyl-CoA (R05586, EC 2.3.1.16). Catalysed by acetyl-CoA acyltransferase: fadA.
  Xanthine <=> Urate. Xanthine + NAD+ + H2O <=> Urate + NADH + H+ (R02103, EC 1.17.1.4). Catalysed by xanthine dehydrogenase YagR molybdenum-binding subunit: JWU58_13275; xanthine dehydrogenase small subunit: xdhA (JWU58_18355); xanthine dehydrogenase large subunit: xdhB (JWU58_18360); xanthine dehydrogenase YagT iron-sulfur-binding subunit: paoA (JWU58_11430).
  5-Hydroxyisourate <=> 5-Hydroxy-2-oxo-4-ureido-2,5-dihydro-1H-imidazole-5-carboxylate. 5-Hydroxyisourate + H2O <=> 5-Hydroxy-2-oxo-4-ureido-2,5-dihydro-1H-imidazole-5-carboxylate (R06601, EC 3.5.2.17). Catalysed by 5-hydroxyisourate hydrolase: uraH (JWU58_19120), uraH (JWU58_26365).
  (S)-Allantoin <=> Allantoate. (S)-Allantoin + H2O <=> Allantoate (R02425, EC 3.5.2.5). Catalysed by allantoinase: puuE (JWU58_19125).
  Allantoate <=> (S)-Ureidoglycolate + Urea. Allantoate + H2O <=> (S)-Ureidoglycolate + Urea (R02422, EC 3.5.3.4). Catalysed by allantoicase: alc (JWU58_19135).
  Urea <=> HCO3- + Ammonia. Urea + 2 H2O <=> HCO3- + 2 Ammonia (R13420, EC 3.5.1.5). Catalysed by urease subunit alpha: ureC (JWU58_24490); urease subunit beta: JWU58_24485; urease subunit gamma: ureA (JWU58_24470).
  Ammonia <=> L-Glutamine. ATP + L-Glutamate + Ammonia <=> ADP + Orthophosphate + L-Glutamine (R00253, EC 6.3.1.2). Catalysed by glutamine synthetase: JWU58_02065, JWU58_02070, JWU58_07625, JWU58_11210, JWU58_11260, JWU58_13600, JWU58_16820, glnA (JWU58_25660).
  Acrylic acid <=> Propenoyl-CoA. Acetyl-CoA + Acrylic acid <=> Acetate + Propenoyl-CoA (R05509, EC 2.8.3.12). Catalysed by glutaconate CoA-transferase, subunit B: JWU58_21210.
  3'-Phosphoadenylyl sulfate <=> Adenylyl sulfate. 3'-Phosphoadenylyl sulfate + H2O <=> Adenylyl sulfate + Orthophosphate (R00508, EC 3.1.3.7). Catalysed by 3'(2'), 5'-bisphosphate nucleotidase: cysQ (JWU58_25980).
  Thiosulfate <=> Sulfite. Thiosulfate + Cyanide ion <=> Sulfite + Thiocyanate (R01931, EC 2.8.1.1). Catalysed by thiosulfate sulfurtransferase: glpE (JWU58_03320).
  Carbamoyl phosphate <=> Ammonia + CO2. ATP + Ammonia + HCO3- <=> ADP + Carbamoyl phosphate + H2O (R00150, EC 2.7.2.2). Catalysed by carbamate kinase: arcC (JWU58_07040).
  D-Glucose 1-phosphate <=> UDP-glucose. UTP + D-Glucose 1-phosphate <=> Diphosphate + UDP-glucose (R00289, EC 2.7.7.9). Catalysed by UTP--glucose-1-phosphate uridylyltransferase: galU (JWU58_09635), galU (JWU58_12550).
  UDP-glucose <=> UDP-glucuronate. UDP-glucose + H2O + 2 NAD+ <=> UDP-glucuronate + 2 NADH + 2 H+ (R00286, EC 1.1.1.22). Catalysed by UDPglucose 6-dehydrogenase: JWU58_13630, JWU58_14495, JWU58_16955.
  O-Phospho-L-serine <=> L-Serine. O-Phospho-L-serine + H2O <=> L-Serine + Orthophosphate (R00582, EC 3.1.3.3). Catalysed by phosphoserine phosphatase: serB (JWU58_24885); phosphoserine / homoserine phosphotransferase: thrH (JWU58_18550).
  (R)-Lactate <=> Pyruvate. (R)-Lactate + NAD+ <=> Pyruvate + NADH + H+ (R00704, EC 1.1.1.28). Catalysed by D-lactate dehydrogenase: JWU58_07800.
  Ethanol <=> Acetaldehyde. Ethanol + NADP+ <=> Acetaldehyde + NADPH + H+ (R00746, EC 1.1.1.2). Catalysed by alcohol dehydrogenase (NADP+): JWU58_08320, JWU58_16490.
  Ethanol <=> Acetaldehyde. Ethanol + NAD+ <=> Acetaldehyde + NADH + H+ (R00754, EC 1.1.1.1). Catalysed by S-(hydroxymethyl)glutathione dehydrogenase / alcohol dehydrogenase: JWU58_21945; alcohol dehydrogenase: yiaY (JWU58_21050).
  D-Fructose 1-phosphate <=> Glycerone phosphate. D-Fructose 1-phosphate <=> Glycerone phosphate + D-Glyceraldehyde (R02568, EC 4.1.2.13). Catalysed by fructose-bisphosphate aldolase, class II: fba.
  alpha-D-Glucose <=> beta-D-Glucose (R01602, EC 5.1.3.3). Catalysed by aldose 1-epimerase: JWU58_10080.
  beta-D-Glucose <=> D-Glucono-1,5-lactone. beta-D-Glucose + NAD+ <=> D-Glucono-1,5-lactone + NADH + H+ (R01520, EC 1.1.1.47). Catalysed by glucose 1-dehydrogenase: JWU58_18125.
  beta-D-Glucose <=> D-Glucono-1,5-lactone. beta-D-Glucose + NADP+ <=> D-Glucono-1,5-lactone + NADPH + H+ (R01521, EC 1.1.1.47). Catalysed by glucose 1-dehydrogenase: JWU58_18125.
  beta-D-Glucose <=> beta-D-Glucose 6-phosphate. ATP + beta-D-Glucose <=> ADP + beta-D-Glucose 6-phosphate (R01600, EC 2.7.1.2). Catalysed by glucokinase: JWU58_07110.
  alpha-D-Glucose <=> alpha-D-Glucose 6-phosphate. ATP + alpha-D-Glucose <=> ADP + alpha-D-Glucose 6-phosphate (R01786, EC 2.7.1.2). Catalysed by glucokinase: JWU58_07110.
  D-Glucose 1-phosphate <=> alpha-D-Glucose 6-phosphate (R00959, EC 5.4.2.2). Catalysed by phosphoglucomutase: JWU58_12955; phosphomannomutase / phosphoglucomutase: JWU58_01455.
  Butanoyl-CoA <=> Crotonoyl-CoA. Butanoyl-CoA + FAD <=> FADH2 + Crotonoyl-CoA (R01175, EC 1.3.8.1). Catalysed by butyryl-CoA dehydrogenase: JWU58_13660.
  Pyridoxamine <=> Pyridoxal. Pyridoxamine + H2O + Oxygen <=> Pyridoxal + Ammonia + Hydrogen peroxide (R01710, EC 1.4.3.5). Catalysed by pyridoxamine 5'-phosphate oxidase: pdxH (JWU58_21390).
  Pyridoxine <=> Pyridoxal. Pyridoxine + Oxygen <=> Pyridoxal + Hydrogen peroxide (R01711, EC 1.4.3.5). Catalysed by pyridoxamine 5'-phosphate oxidase: pdxH.
  L-Homoserine <=> O-Phospho-L-homoserine. ATP + L-Homoserine <=> ADP + O-Phospho-L-homoserine (R01771, EC 2.7.1.39). Catalysed by phosphoserine / homoserine phosphotransferase: thrH.
  L-Threonine <=> Glycine. L-Threonine <=> Glycine + Acetaldehyde (R00751, EC 4.1.2.48). Catalysed by threonine aldolase: JWU58_02965.
  L-Homoserine <=> O-Succinyl-L-homoserine. Succinyl-CoA + L-Homoserine <=> CoA + O-Succinyl-L-homoserine (R01777, EC 2.3.1.46). Catalysed by homoserine O-acetyltransferase/O-succinyltransferase: JWU58_02465.
  N-Succinyl-LL-2,6-diaminoheptanedioate <=> LL-2,6-Diaminoheptanedioate. N-Succinyl-LL-2,6-diaminoheptanedioate + H2O <=> Succinate + LL-2,6-Diaminoheptanedioate (R02734, EC 3.5.1.18). Catalysed by succinyl-diaminopimelate desuccinylase: dapE (JWU58_22120).
  meso-2,6-Diaminoheptanedioate <=> L-Lysine. meso-2,6-Diaminoheptanedioate <=> L-Lysine + CO2 (R00451, EC 4.1.1.20). Catalysed by diaminopimelate decarboxylase: lysA (JWU58_01660).
  D-Fructose <=> D-Fructose 1-phosphate. Protein N(pi)-phospho-L-histidine + D-Fructose <=> Protein histidine + D-Fructose 1-phosphate (R03232, EC 2.7.1.202). Catalysed by fructose PTS system EIIBC or EIIC component: JWU58_23525.
  2-Carboxy-2,5-dihydro-5-oxofuran-2-acetate <=> 3-Carboxy-cis,cis-muconate (R03307, EC 5.5.1.2). Catalysed by 3-carboxy-cis,cis-muconate cycloisomerase: JWU58_21185.
  2-Carboxy-2,5-dihydro-5-oxofuran-2-acetate <=> 2-Oxo-2,3-dihydrofuran-5-acetate. 2-Carboxy-2,5-dihydro-5-oxofuran-2-acetate <=> 2-Oxo-2,3-dihydrofuran-5-acetate + CO2 (R03470, EC 4.1.1.44). Catalysed by 4-carboxymuconolactone decarboxylase: JWU58_12030, JWU58_15905, JWU58_15915, pcaC (JWU58_21175), JWU58_23350.
  Geranoyl-CoA <=> 3-(4-Methylpent-3-en-1-yl)pent-2-enedioyl-CoA. ATP + Geranoyl-CoA + HCO3- <=> ADP + Orthophosphate + 3-(4-Methylpent-3-en-1-yl)pent-2-enedioyl-CoA (R03494, EC 6.4.1.5). Catalysed by geranyl-CoA carboxylase alpha subunit: JWU58_09105; geranyl-CoA carboxylase beta subunit: atuC (JWU58_09120).
  3-(4-Methylpent-3-en-1-yl)pent-2-enedioyl-CoA <=> 3-Hydroxy-3-(4-methylpent-3-en-1-yl)glutaryl-CoA. 3-Hydroxy-3-(4-methylpent-3-en-1-yl)glutaryl-CoA <=> 3-(4-Methylpent-3-en-1-yl)pent-2-enedioyl-CoA + H2O (R03493, EC 4.2.1.57). Catalysed by isohexenylglutaconyl-CoA hydratase: JWU58_09110.
  3-Hydroxy-3-(4-methylpent-3-en-1-yl)glutaryl-CoA <=> 7-Methyl-3-oxo-6-octenoyl-CoA. 3-Hydroxy-3-(4-methylpent-3-en-1-yl)glutaryl-CoA <=> 7-Methyl-3-oxo-6-octenoyl-CoA + Acetate (R08090, EC 4.1.3.4). Catalysed by hydroxymethylglutaryl-CoA lyase: JWU58_10450.
  7-Methyl-3-oxo-6-octenoyl-CoA <=> 5-Methylhex-4-enoyl-CoA + Acetyl-CoA. 7-Methyl-3-oxo-6-octenoyl-CoA + CoA <=> 5-Methylhex-4-enoyl-CoA + Acetyl-CoA (R08091, EC 2.3.1.16). Catalysed by acetyl-CoA acyltransferase: fadA.
  (2E)-5-Methylhexa-2,4-dienoyl-CoA <=> 3-Hydroxy-5-methylhex-4-enoyl-CoA. (2E)-5-Methylhexa-2,4-dienoyl-CoA + H2O <=> 3-Hydroxy-5-methylhex-4-enoyl-CoA (R08093, EC 4.2.1.17). Catalysed by enoyl-CoA hydratase: JWU58_13655; 3-hydroxyacyl-CoA dehydrogenase / enoyl-CoA hydratase / 3-hydroxybutyryl-CoA epimerase: JWU58_18700; 3-hydroxyacyl-CoA dehydrogenase / enoyl-CoA hydratase / 3-hydroxybutyryl-CoA epimerase / enoyl-CoA isomerase: fadB.
  3-Hydroxy-5-methylhex-4-enoyl-CoA <=> 5-Methyl-3-oxo-4-hexenoyl-CoA. 3-Hydroxy-5-methylhex-4-enoyl-CoA + NAD+ <=> 5-Methyl-3-oxo-4-hexenoyl-CoA + NADH + H+ (R08094, EC 1.1.1.35). Catalysed by 3-hydroxyacyl-CoA dehydrogenase / enoyl-CoA hydratase / 3-hydroxybutyryl-CoA epimerase: JWU58_18700; 3-hydroxyacyl-CoA dehydrogenase / enoyl-CoA hydratase / 3-hydroxybutyryl-CoA epimerase / enoyl-CoA isomerase: fadB.
  5-Methyl-3-oxo-4-hexenoyl-CoA <=> 3-Methylcrotonyl-CoA. 5-Methyl-3-oxo-4-hexenoyl-CoA + CoA <=> 3-Methylcrotonyl-CoA + Acetyl-CoA (R08095, EC 2.3.1.16). Catalysed by acetyl-CoA acyltransferase: fadA.
  O-Phospho-L-serine <=> 3-Phosphonooxypyruvate. O-Phospho-L-serine + 2-Oxoglutarate <=> 3-Phosphonooxypyruvate + L-Glutamate (R04173, EC 2.6.1.52). Catalysed by phosphoserine aminotransferase: serC (JWU58_08530).
  2,3,4,5-Tetrahydrodipicolinate <=> (2S,4S)-4-Hydroxy-2,3,4,5-tetrahydrodipicolinate. 2,3,4,5-Tetrahydrodipicolinate + NAD+ + H2O <=> (2S,4S)-4-Hydroxy-2,3,4,5-tetrahydrodipicolinate + NADH + H+ (R04198, EC 1.17.1.8). Catalysed by 4-hydroxy-tetrahydrodipicolinate reductase: dapB (JWU58_23695).
  2,3,4,5-Tetrahydrodipicolinate <=> (2S,4S)-4-Hydroxy-2,3,4,5-tetrahydrodipicolinate. 2,3,4,5-Tetrahydrodipicolinate + NADP+ + H2O <=> (2S,4S)-4-Hydroxy-2,3,4,5-tetrahydrodipicolinate + NADPH + H+ (R04199, EC 1.17.1.8). Catalysed by 4-hydroxy-tetrahydrodipicolinate reductase: dapB.
  2,3,4,5-Tetrahydrodipicolinate <=> N-Succinyl-2-L-amino-6-oxoheptanedioate. Succinyl-CoA + 2,3,4,5-Tetrahydrodipicolinate + H2O <=> CoA + N-Succinyl-2-L-amino-6-oxoheptanedioate (R04365, EC 2.3.1.117). Catalysed by 2,3,4,5-tetrahydropyridine-2,6-dicarboxylate N-succinyltransferase: dapD (JWU58_22095).
  N-Succinyl-LL-2,6-diaminoheptanedioate <=> N-Succinyl-2-L-amino-6-oxoheptanedioate. N-Succinyl-LL-2,6-diaminoheptanedioate + 2-Oxoglutarate <=> N-Succinyl-2-L-amino-6-oxoheptanedioate + L-Glutamate (R04475, EC 2.6.1.17). Catalysed by acetylornithine/N-succinyldiaminopimelate aminotransferase: JWU58_05840; N-succinyldiaminopimelate aminotransferase: dapC (JWU58_22080).
  Chloroacetic acid <=> Glycolate. Chloroacetic acid + H2O <=> Glycolate + Hydrochloric acid (R05287, EC 3.8.1.2). Catalysed by 2-haloacid dehalogenase: JWU58_09785.
  trans-3-Chloro-2-propene-1-ol <=> trans-3-Chloroallyl aldehyde. trans-3-Chloro-2-propene-1-ol + NAD+ <=> trans-3-Chloroallyl aldehyde + NADH + H+ (R05233, EC 1.1.1.1). Catalysed by S-(hydroxymethyl)glutathione dehydrogenase / alcohol dehydrogenase: JWU58_21945; alcohol dehydrogenase: yiaY.
  cis-3-Chloro-2-propene-1-ol <=> cis-3-Chloroallyl aldehyde. cis-3-Chloro-2-propene-1-ol + NAD+ <=> cis-3-Chloroallyl aldehyde + NADH + H+ (R05234, EC 1.1.1.1). Catalysed by S-(hydroxymethyl)glutathione dehydrogenase / alcohol dehydrogenase: JWU58_21945; alcohol dehydrogenase: yiaY.
  Benzoylacetyl-CoA <=> Benzoyl-CoA. Benzoylacetyl-CoA + CoA <=> Benzoyl-CoA + Acetyl-CoA (R05506, EC 2.3.1.16). Catalysed by acetyl-CoA acyltransferase: fadA.
  Urea-1-carboxylate <=> CO2. Urea-1-carboxylate + H2O <=> 2 CO2 + 2 Ammonia (R00005, EC 3.5.1.54). Catalysed by allophanate hydrolase: atzF (JWU58_20940).
  1-Hydroxymethylnaphthalene <=> 1-Naphthaldehyde. 1-Hydroxymethylnaphthalene + NAD+ <=> 1-Naphthaldehyde + NADH + H+ (R06917, EC 1.1.1.1). Catalysed by S-(hydroxymethyl)glutathione dehydrogenase / alcohol dehydrogenase: JWU58_21945; alcohol dehydrogenase: yiaY.
  (2-Naphthyl)methanol <=> 2-Naphthaldehyde. (2-Naphthyl)methanol + NAD+ <=> 2-Naphthaldehyde + NADH + H+ (R06927, EC 1.1.1.1). Catalysed by S-(hydroxymethyl)glutathione dehydrogenase / alcohol dehydrogenase: JWU58_21945; alcohol dehydrogenase: yiaY.
  Phenylacetonitrile <=> Phenylacetic acid. Phenylacetonitrile + 2 H2O <=> Phenylacetic acid + Ammonia (R07855, EC 3.5.5.1). Catalysed by nitrilase: JWU58_13940.
  Benzonitrile <=> Benzoate. Benzonitrile + 2 H2O <=> Benzoate + Ammonia (R05591, EC 3.5.5.1). Catalysed by nitrilase: JWU58_13940.
  Citronellyl-CoA <=> Geranoyl-CoA. Citronellyl-CoA + Acceptor <=> Geranoyl-CoA + Reduced acceptor (R08089, EC 1.3.99.-). Catalysed by citronellyl-CoA dehydrogenase: atuD (JWU58_09115).
  Ethanol <=> Acetaldehyde. Ethanol + Ubiquinone <=> Acetaldehyde + Ubiquinol (R09479, EC 1.1.5.5). Catalysed by alcohol dehydrogenase (quinone), cytochrome c subunit: JWU58_00165.
  Methanesulfonic acid <=> Sulfite. Methanesulfonic acid + Reduced FMN + Oxygen <=> FMN + Sulfite + H2O + Formaldehyde (R10206, EC 1.14.14.34, 1.14.14.5). Catalysed by FMN reductase: ssuE (JWU58_02030); alkanesulfonate monooxygenase: ssuD (JWU58_02040).
  3,24-Dioxocholest-4-en-26-oyl-CoA <=> 3-Oxochol-4-en-24-oyl-CoA. 3,24-Dioxocholest-4-en-26-oyl-CoA + CoA <=> 3-Oxochol-4-en-24-oyl-CoA + Propanoyl-CoA (R13467, EC 2.3.1.16). Catalysed by acetyl-CoA acyltransferase: fadA.
  3,22-Dioxochol-4-en-24-oyl-CoA <=> 3-Oxopregnene-20-carboxyl-CoA. 3,22-Dioxochol-4-en-24-oyl-CoA + CoA <=> 3-Oxopregnene-20-carboxyl-CoA + Acetyl-CoA (R13471, EC 2.3.1.16). Catalysed by acetyl-CoA acyltransferase: fadA.
  3-[(3aS,4S,5R,7aS)-5-Hydroxy-7a-methyl-1-oxooctahydro-1H-inden-4-yl]-3-oxopropanoyl-CoA <=> (3aS,4S,5R,7aS)-5-Hydroxy-7a-methyl-1-oxooctahydro-1H-indene-4-carboxyl-CoA + Acetyl-CoA. 3-[(3aS,4S,5R,7aS)-5-Hydroxy-7a-methyl-1-oxooctahydro-1H-inden-4-yl]-3-oxopropanoyl-CoA + CoA <=> (3aS,4S,5R,7aS)-5-Hydroxy-7a-methyl-1-oxooctahydro-1H-indene-4-carboxyl-CoA + Acetyl-CoA (R13479, EC 2.3.1.16). Catalysed by acetyl-CoA acyltransferase: fadA.
  9-Carboxy-6-methyl-3,7-dioxononanoyl-CoA <=> 7-Carboxy-4-methyl-5-oxoheptanoyl-CoA. 9-Carboxy-6-methyl-3,7-dioxononanoyl-CoA + CoA <=> 7-Carboxy-4-methyl-5-oxoheptanoyl-CoA + Acetyl-CoA (R13483, EC 2.3.1.16). Catalysed by acetyl-CoA acyltransferase: fadA.
  Guanidine <=> Carboxyguanidine. ATP + Guanidine + HCO3- <=> ADP + Orthophosphate + Carboxyguanidine (R13626, EC 6.3.4.26). Catalysed by urea/guanidine carboxylase: uca (JWU58_20935).
  Carboxyguanidine <=> Urea-1-carboxylate. Carboxyguanidine + H2O <=> Urea-1-carboxylate + Ammonia (R13628, EC 3.5.1.140). Catalysed by carboxyguanidine deiminase: JWU58_20930.

[Other genes on the map]
  fdx (JWU58_05975): ferredoxin, 2Fe-2S [K04755]

This pathway is Microbial metabolism in diverse environments - Pseudomonas atacamensis.
KEGG pathway pata01120

[Modules complete in this genome]
  Pentose phosphate pathway, non-oxidative phase, fructose-6P => ribose-5P (M00007)
  Entner-Doudoroff pathway, glucose-6P => glyceraldehyde-3P + pyruvate (M00008)
  Assimilatory sulfate reduction, sulfate => H2S (M00176)
  Assimilatory nitrate reduction, nitrate => ammonia (M00531)
  Lysine degradation, bacteria, L-lysine => glutarate => succinate/acetyl-CoA (M00957)
  Methylcitrate cycle (M00982)

[Related pathways]
  Glycolysis / Gluconeogenesis; Citrate cycle (TCA cycle); Pentose phosphate pathway; Fructose and mannose metabolism; Ascorbate and aldarate metabolism; Purine metabolism; Glycine, serine and threonine metabolism; Lysine biosynthesis; Lysine degradation; Tyrosine metabolism; Phenylalanine metabolism; Benzoate degradation; Phosphonate and phosphinate metabolism; Inositol phosphate metabolism; Pyruvate metabolism; Chloroalkane and chloroalkene degradation; Naphthalene degradation; Aminobenzoate degradation; Glyoxylate and dicarboxylate metabolism; Nitrotoluene degradation; Styrene degradation; Methane metabolism; Carbon fixation by Calvin cycle; Other carbon fixation pathways; Vitamin B6 metabolism; Nicotinate and nicotinamide metabolism; Atrazine degradation; Limonene degradation; Pinene, camphor and geraniol degradation; Nitrogen metabolism; Sulfur metabolism; Caprolactam degradation
